Chlorocyclohexane and chlorobenzene degradation in Halorubrum lacusprofundi (strain ATCC 49239 / DSM 5036 / JCM 8891 / ACAM 34)
Subsystem of Path2Models BMID000000141623, a genome-scale metabolic model of Halorubrum lacusprofundi (strain ATCC 49239 / DSM 5036 / JCM 8891 / ACAM 34). It holds 1 reaction and 4 genes.
The model assigns no subsystems; reactions are grouped by the KEGG pathway of their KEGG reaction, so a group may be only a fragment of its pathway. Arrows are two-way because the pipeline did not curate directions.

reaction | equation | compartment | EC | gene rule | PMID
MNXR9912_i: Chloroacetic acid halidohydrolase | H(+) + glycolate + Cl(-) <=> chloroacetate + H2O | intracellular | 3.8.1.10, 3.8.1.2, 3.8.1.3, 3.8.1.9 | HLAC_RS12490 [Hlac_2517] or MetaCyc_GIWW_659_MONOMER or MetaCyc_GIWW_1323_MONOMER or MetaCyc_GIWW_2570_MONOMER | -